One carbon pool by folate - Chlamydia trachomatis L1/1322/p2
KEGG pathway ctrp00670
Organism: Chlamydia trachomatis L1/1322/p2 (Prokaryotes > Bacteria > Chlamydiota > Chlamydia)
The steps and any description are KEGG's general ones. This genome's genes are matched to them by orthology.
Class: Metabolism > Metabolism of cofactors and vitamins

C1-unit interconversion, prokaryotes (module M00140, partly present)
1) Tetrahydrofolate <=> 5,10-Methylenetetrahydrofolate. 5,10-Methylenetetrahydrofolate + Glycine + H2O <=> Tetrahydrofolate + L-Serine (R00945, EC 2.1.2.1). Catalysed by glycine hydroxymethyltransferase: L11322_00451.
2) 5,10-Methylenetetrahydrofolate <=> 5,10-Methenyltetrahydrofolate. 5,10-Methylenetetrahydrofolate + NADP+ <=> 5,10-Methenyltetrahydrofolate + NADPH (R01220, EC 1.5.1.5). Catalysed by methylenetetrahydrofolate dehydrogenase (NADP+) / methenyltetrahydrofolate cyclohydrolase: L11322_00081.
3) 5,10-Methenyltetrahydrofolate <=> 10-Formyltetrahydrofolate. 5,10-Methenyltetrahydrofolate + H2O <=> 10-Formyltetrahydrofolate + H+ (R01655, EC 3.5.4.9). Catalysed by methylenetetrahydrofolate dehydrogenase (NADP+) / methenyltetrahydrofolate cyclohydrolase: L11322_00081.
4) 10-Formyltetrahydrofolate <=> Tetrahydrofolate. Reaction R00943. No gene is listed for this step.

Further reactions
Dihydrofolate <=> Tetrahydrofolate. Tetrahydrofolate + NAD+ <=> Dihydrofolate + NADH + H+ (R00936, EC 1.5.1.3). Catalysed by dihydrofolate reductase: L11322_00643.
Dihydrofolate <=> Tetrahydrofolate. Tetrahydrofolate + NADP+ <=> Dihydrofolate + NADPH + H+ (R00939, EC 1.5.1.3). Catalysed by dihydrofolate reductase: L11322_00643.
Folinic acid => 5,10-Methenyltetrahydrofolate. ATP + Folinic acid + H+ <=> ADP + Orthophosphate + 5,10-Methenyltetrahydrofolate (R02301, EC 6.3.3.2). Catalysed by 5-formyltetrahydrofolate cyclo-ligase: L11322_00682.
Folate => Tetrahydrofolate. Tetrahydrofolate + 2 NAD+ <=> Folate + 2 NADH + 2 H+ (R00937, EC 1.5.1.3). Catalysed by dihydrofolate reductase: L11322_00643.
Folate => Tetrahydrofolate. Tetrahydrofolate + 2 NADP+ <=> Folate + 2 NADPH + 2 H+ (R00940, EC 1.5.1.3). Catalysed by dihydrofolate reductase: L11322_00643.
Folate <=> Dihydrofolate. Dihydrofolate + NAD+ <=> Folate + NADH + H+ (R02235, EC 1.5.1.3). Catalysed by dihydrofolate reductase: L11322_00643.
Folate <=> Dihydrofolate. Dihydrofolate + NADP+ <=> Folate + NADPH + H+ (R02236, EC 1.5.1.3). Catalysed by dihydrofolate reductase: L11322_00643.

Other genes on the map
L11322_00585: dihydrolipoamide dehydrogenase [K00382; EC 1.8.1.4]
L11322_00288: glycine cleavage system protein H [K02437]
